putrescine degradation I in an organism or community that the file does not name
Subsystem of MAGs_co_1157 (ParkinsonLab/ChickenGIT_modeling), a genome-scale metabolic model of an organism or community that the file does not name. It holds 5 reactions and 2 genes.

1. 3-aminopropanal:NAD+ oxidoreductase, EC 1.2.1.5
   2 H+ + NADH + beta-Alanine <-> H2O + NAD + 3-Aminopropanal  (cytosol)
   Genes: MAGs_co_1157_fna6_9766_11169

2. putrescine:2-oxoglutarate aminotransferase, EC 2.6.1.82
   2-Oxoglutarate + Putrescine -> L-Glutamate + 4-Aminobutanal  (cytosol)
   Genes: MAGs_co_1157_fna9_49642_48584

3. 4-aminobutanal:NAD+ 1-oxidoreductase, EC 1.2.1.19, 1.5.1.35
   H2O + NAD + 4-Aminobutanal -> 2 H+ + NADH + GABA  (cytosol)
   Genes: MAGs_co_1157_fna6_9766_11169

4. rxn05118, EC 2.6.1.82
   4-Aminobutanal <-> H2O + 1-Pyrroline  (cytosol)
   Genes: MAGs_co_1157_fna9_49642_48584

5. 1-pyrroline dehydrogenase, EC 1.2.1.19, 1.5.1.35
   2 H2O + NAD + 1-Pyrroline -> 2 H+ + NADH + GABA  (cytosol)
   Genes: MAGs_co_1157_fna6_9766_11169

Genes: MAGs_co_1157_fna6_9766_11169, MAGs_co_1157_fna9_49642_48584